Path2Models BMID000000142107: Fatty acid degradation
Organism: Mycobacterium tuberculosis KZN 605
25 reactions and 42 genes.
The model assigns no subsystems; reactions are grouped by the KEGG pathway of their KEGG reaction, so a group may be only a fragment of its pathway. Arrows are two-way because the pipeline did not curate directions.

1. (S)-3-Hydroxybutanoyl-CoA:NAD+ oxidoreductase (MNXR2899_i), EC 1.1.1.157, 1.1.1.211, 1.1.1.35
   H(+) + NADH(2-) + acetoacetyl-CoA(4-) ⇌ (S)-3-hydroxybutanoyl-CoA(4-) + NAD(+)  (intracellular)
   Genes: TBXG_003109 or TBXG_000468 or TBXG_002262

2. (S)-3-Hydroxybutanoyl-CoA hydro-lyase (MNXR1863_i), EC 4.2.1.-, 4.2.1.116, 4.2.1.17, 4.2.1.55
   H2O + crotonoyl-CoA(4-) ⇌ (S)-3-hydroxybutanoyl-CoA(4-)  (intracellular)
   Genes: TBXG_000224 or TBXG_000455 or TBXG_000634 or TBXG_000679 or TBXG_000681 or TBXG_000920 or TBXG_001131 or TBXG_001285 or TBXG_001474 or TBXG_002039 or TBXG_002489 or TBXG_002821 or TBXG_002822 or TBXG_002896 or TBXG_002897 or TBXG_002997 or TBXG_003063 or TBXG_003109 or TBXG_003402 or TBXG_003531 or TBXG_003565 or TBXG_003791 or TBXG_004044

3. (S)-3-Hydroxybutanoyl-CoA 3-epimerase (MNXR6494_i), EC 5.1.2.3
   (R)-3-hydroxybutanoyl-CoA(4-) ⇌ (S)-3-hydroxybutanoyl-CoA(4-)  (intracellular)
   Genes: TBXG_003109

4. (S)-hydroxyhexanoyl-CoA:NAD+ oxidoreductase (MNXR2901_i), EC 1.1.1.211, 1.1.1.35
   H(+) + NADH(2-) + 3-oxohexanoyl-CoA ⇌ (S)-3-hydroxyhexanoyl-CoA + NAD(+)  (intracellular)
   Genes: TBXG_003109

5. (S)-Hydroxyhexanoyl-CoA hydro-lyase (MNXR1866_i), EC 4.2.1.-, 4.2.1.17, 4.2.1.74
   H2O + trans-hex-2-enoyl-CoA ⇌ (S)-3-hydroxyhexanoyl-CoA  (intracellular)
   Genes: TBXG_000224 or TBXG_000455 or TBXG_000634 or TBXG_000679 or TBXG_000681 or TBXG_000920 or TBXG_001131 or TBXG_001285 or TBXG_001474 or TBXG_002039 or TBXG_002489 or TBXG_002821 or TBXG_002822 or TBXG_002896 or TBXG_002897 or TBXG_002997 or TBXG_003063 or TBXG_003109 or TBXG_003402 or TBXG_003531 or TBXG_003565 or TBXG_003791 or TBXG_004044

6. (S)-hydroxyoctanoyl-CoA:NAD+ oxidoreductase (MNXR2902_i), EC 1.1.1.211, 1.1.1.35
   H(+) + NADH(2-) + 3-oxooctanoyl-CoA ⇌ (S)-3-hydroxyoctanoyl-CoA + NAD(+)  (intracellular)
   Genes: TBXG_003109

7. (S)-Hydroxyoctanoyl-CoA hydro-lyase (MNXR1867_i), EC 4.2.1.17, 4.2.1.74
   H2O + trans-oct-2-enoyl-CoA ⇌ (S)-3-hydroxyoctanoyl-CoA  (intracellular)
   Genes: TBXG_000224 or TBXG_000455 or TBXG_000634 or TBXG_000679 or TBXG_000681 or TBXG_000920 or TBXG_001131 or TBXG_001285 or TBXG_001474 or TBXG_002039 or TBXG_002489 or TBXG_002821 or TBXG_002822 or TBXG_002896 or TBXG_002897 or TBXG_002997 or TBXG_003063 or TBXG_003109 or TBXG_003402 or TBXG_003531 or TBXG_003565 or TBXG_003791 or TBXG_004044

8. (S)-hydroxydecanoyl-CoA:NAD+ oxidoreductase (MNXR2903_i), EC 1.1.1.211, 1.1.1.35
   H(+) + NADH(2-) + 3-oxodecanoyl-CoA ⇌ (S)-3-hydroxydecanoyl-CoA + NAD(+)  (intracellular)
   Genes: TBXG_003109

9. (S)-Hydroxydecanoyl-CoA hydro-lyase (MNXR1868_i), EC 4.2.1.17, 4.2.1.74
   H2O + trans-dec-2-enoyl-CoA ⇌ (S)-3-hydroxydecanoyl-CoA  (intracellular)
   Genes: TBXG_000224 or TBXG_000455 or TBXG_000634 or TBXG_000679 or TBXG_000681 or TBXG_000920 or TBXG_001131 or TBXG_001285 or TBXG_001474 or TBXG_002039 or TBXG_002489 or TBXG_002821 or TBXG_002822 or TBXG_002896 or TBXG_002897 or TBXG_002997 or TBXG_003063 or TBXG_003109 or TBXG_003402 or TBXG_003531 or TBXG_003565 or TBXG_003791 or TBXG_004044

10. (S)-3-hydroxydodecanoyl-CoA:NAD+ oxidoreductase (MNXR2904_i), EC 1.1.1.211, 1.1.1.35
   H(+) + NADH(2-) + 3-oxolauroyl-CoA ⇌ (S)-3-hydroxylauroyl-CoA + NAD(+)  (intracellular)
   Genes: TBXG_003109

11. (S)-3-Hydroxydodecanoyl-CoA hydro-lyase (MNXR1869_i), EC 4.2.1.17, 4.2.1.74
   H2O + trans-dodec-2-enoyl-CoA(4-) ⇌ (S)-3-hydroxylauroyl-CoA  (intracellular)
   Genes: TBXG_000224 or TBXG_000455 or TBXG_000634 or TBXG_000679 or TBXG_000681 or TBXG_000920 or TBXG_001131 or TBXG_001285 or TBXG_001474 or TBXG_002039 or TBXG_002489 or TBXG_002821 or TBXG_002822 or TBXG_002896 or TBXG_002897 or TBXG_002997 or TBXG_003063 or TBXG_003109 or TBXG_003402 or TBXG_003531 or TBXG_003565 or TBXG_003791 or TBXG_004044

12. primary_alcohol:NAD+ oxidoreductase (MNXR5765_i), EC 1.1.1.1, 1.1.1.71
   H(+) + NADH(2-) + aldehyde ⇌ NAD(+) + a primary alcohol  (intracellular)
   Genes: TBXG_000769 or TBXG_000873 or TBXG_002114

13. Alkane,reduced-rubredoxin:oxygen 1-oxidoreductase (MNXR59350_i), EC 1.14.15.3
   A + dioxygen + a reduced rubredoxin ⇌ H2O + an oxidized rubredoxin + a primary alcohol  (intracellular)
   Genes: TBXG_003280

14. Fatty acid,reduced rubredoxin:oxygen oxidoreductase (omega-hydroxylating) (MNXR59243_i), EC 1.14.15.3
   H2O + an oxidized rubredoxin + omega-hydroxy fatty acid ⇌ dioxygen + a reduced rubredoxin + fatty acid anion  (intracellular)
   Genes: TBXG_003280

15. Fatty acid,reduced-flavoprotein:oxygen oxidoreductase (omega-hydroxylating) (MNXR59244_i), EC 1.14.15.3
   H2O + an oxidized flavoprotein + omega-hydroxy fatty acid ⇌ a reduced flavoprotein + dioxygen + fatty acid anion  (intracellular)
   Genes: TBXG_003280

16. (S)-3-Hydroxytetradecanoyl-CoA:NAD+ oxidoreductase (MNXR2905_i), EC 1.1.1.211, 1.1.1.35
   H(+) + NADH(2-) + 3-oxotetradecanoyl-CoA ⇌ (S)-3-hydroxytetradecanoyl-CoA + NAD(+)  (intracellular)
   Genes: TBXG_003109

17. (S)-3-Hydroxytetradecanoyl-CoA hydro-lyase (MNXR1870_i), EC 4.2.1.17, 4.2.1.74
   H2O + trans-tetradec-2-enoyl-CoA ⇌ (S)-3-hydroxytetradecanoyl-CoA  (intracellular)
   Genes: TBXG_000224 or TBXG_000455 or TBXG_000634 or TBXG_000679 or TBXG_000681 or TBXG_000920 or TBXG_001131 or TBXG_001285 or TBXG_001474 or TBXG_002039 or TBXG_002489 or TBXG_002821 or TBXG_002822 or TBXG_002896 or TBXG_002897 or TBXG_002997 or TBXG_003063 or TBXG_003109 or TBXG_003402 or TBXG_003531 or TBXG_003565 or TBXG_003791 or TBXG_004044

18. (S)-3-Hydroxyhexadecanoyl-CoA:NAD+ oxidoreductase (MNXR2906_i), EC 1.1.1.211, 1.1.1.35
   H(+) + NADH(2-) + 3-oxopalmitoyl-CoA(4-) ⇌ NAD(+) + (S)-3-hydroxypalmitoyl-CoA  (intracellular)
   Genes: TBXG_003109

19. (S)-3-Hydroxyhexadecanoyl-CoA hydro-lyase (MNXR1871_i), EC 4.2.1.17, 4.2.1.74
   H2O + (E)-hexadec-2-enoyl-CoA ⇌ (S)-3-hydroxypalmitoyl-CoA  (intracellular)
   Genes: TBXG_000224 or TBXG_000455 or TBXG_000634 or TBXG_000679 or TBXG_000681 or TBXG_000920 or TBXG_001131 or TBXG_001285 or TBXG_001474 or TBXG_002039 or TBXG_002489 or TBXG_002821 or TBXG_002822 or TBXG_002896 or TBXG_002897 or TBXG_002997 or TBXG_003063 or TBXG_003109 or TBXG_003402 or TBXG_003531 or TBXG_003565 or TBXG_003791 or TBXG_004044

20. Long-chain-fatty-acid:[acyl-carrier-protein] ligase (AMP-forming) (MNXR59248_i), EC 6.2.1.20
   ATP + oleate + holo-[acyl-carrier protein] ⇌ diphosphate(3-) + AMP + acyl-[acyl-carrier protein]  (intracellular)
   Genes: TBXG_002613

21. Palmitate:CoA ligase (AMP-forming) (MNXR2003_i), EC 6.2.1.12, 6.2.1.3
   diphosphate(3-) + AMP + palmitoyl-CoA ⇌ palmitate + CoA + ATP  (intracellular)
   Genes: TBXG_001777

22. cis,cis-3,6-Dodecadienoyl-CoA delta3-cis-delta2-trans-isomerase (MNXR41664_i), EC 5.3.3.8
   trans,cis-Lauro-2,6-dienoyl-CoA ⇌ cis,cis-3,6-Dodecadienoyl-CoA  (intracellular)
   Genes: TBXG_003109

23. butanoyl-CoA:acetyl-CoA C-butanoyltransferase (MNXR343_i), EC 2.3.1.155, 2.3.1.16, 2.3.1.9
   CoA + 3-oxohexanoyl-CoA ⇌ acetyl-CoA(4-) + butanoyl-CoA  (intracellular)
   Genes: TBXG_000246 or TBXG_002109 or TBXG_002635 or TBXG_002828 or TBXG_002893 or TBXG_003054 or TBXG_003110 or TBXG_003538 or TBXG_003561 or TBXG_003571

24. Acetyl-CoA:acetyl-CoA C-acetyltransferase (MNXR341_i), EC 2.3.1.16, 2.3.1.9
   CoA + acetoacetyl-CoA(4-) ⇌ 2 acetyl-CoA(4-)  (intracellular)
   Genes: TBXG_000246 or TBXG_002109 or TBXG_002635 or TBXG_002828 or TBXG_002893 or TBXG_003054 or TBXG_003110 or TBXG_003538 or TBXG_003561 or TBXG_003571

25. Glutaryl-CoA:(acceptor) 2,3-oxidoreductase (decarboxylating) (MNXR55598_i), EC 1.3.8.6, 1.3.99.7
   H(+) + CO(2) + crotonoyl-CoA(4-) + FADH2 ⇌ 2 H(+) + glutaryl-CoA(5-) + FAD  (intracellular)
   Genes: TBXG_000399

Genes: TBXG_003109, TBXG_000468, TBXG_002262, TBXG_000224, TBXG_000455, TBXG_000634, TBXG_000679, TBXG_000681, TBXG_000920, TBXG_001131, TBXG_001285, TBXG_001474, TBXG_002039, TBXG_002489, TBXG_002821, TBXG_002822, TBXG_002896, TBXG_002897, TBXG_002997, TBXG_003063, TBXG_003402, TBXG_003531, TBXG_003565, TBXG_003791, TBXG_004044, TBXG_002613, TBXG_000246, TBXG_002109, TBXG_002635, TBXG_002828, TBXG_002893, TBXG_003054, TBXG_003110, TBXG_003538, TBXG_003561, TBXG_003571, TBXG_003280, TBXG_000769, TBXG_000873, TBXG_002114, TBXG_000399, TBXG_001777